AGORA2 Campylobacter jejuni subsp jejuni LMG 9217: Fatty acid synthesis
Organism: Campylobacter jejuni subsp jejuni LMG 9217
109 reactions and 7 genes.

- 2-methylpropionyl-ACP,isobutyryl-ACP + proton + Malonyl-[acyl-carrier protein] → 4-methyl-3-oxo-pentanoyl-ACP + acyl carrier protein + Carbon dioxide in the cytosol. 2-methylpropionyl-ACPmalonyl-[acyl-carrier-protein] C-acyltransferase (decarboxylating) (EC 2.3.1.41), encoded by CJE140_RS04975 and CJE140_RS07035.
- 4-methyl-3-oxo-pentanoyl-ACP + proton + Nicotinamide adenine dinucleotide phosphate - reduced ⇌ 4-methyl-3-hydroxy-pentanoyl-ACP + Nicotinamide adenine dinucleotide phosphate in the cytosol. 4-methyl-3-oxo-pentanoyl-ACPNADP+ oxidoreductase (EC 1.1.1.100), encoded by CJE140_RS00725 or CJE140_RS04940.
- acyl carrier protein + ATP + laurate → AMP + Dodecanoyl-ACP (n-C12:0ACP) + Diphosphate in the cytosol. acyl-[acyl-carrier-protein] synthetase  (n-C12:0) (EC 6.2.1.20), no gene assigned.
- Dodecanoyl-ACP (n-C12:0ACP) + proton + Malonyl-[acyl-carrier protein] → 3-Oxotetradecanoyl-[acyl-carrier protein] + acyl carrier protein + Carbon dioxide in the cytosol. 3-oxoacyl-[acyl-carrier-protein] synthase (n-C14:0) (EC 2.3.1.41), encoded by CJE140_RS04975 and CJE140_RS07035.
- 3-Oxotetradecanoyl-[acyl-carrier protein] + proton + Nicotinamide adenine dinucleotide phosphate - reduced ⇌ (R)-3-Hydroxytetradecanoyl-[acyl-carrier protein] + Nicotinamide adenine dinucleotide phosphate in the cytosol. 3-oxoacyl-[acyl-carrier-protein] reductase (n-C14:0) (EC 1.1.1.100), encoded by (CJE140_RS00725 or CJE140_RS04940) or WP_002859879.1.
- (R)-3-Hydroxytetradecanoyl-[acyl-carrier protein] → Water + trans-Tetradec-2-enoyl-[acyl-carrier protein] in the cytosol. 3-hydroxyacyl-[acyl-carrier-protein] dehydratase (n-C14:0) (EC 4.2.1.59), no gene assigned.
- proton + Nicotinamide adenine dinucleotide - reduced + trans-Tetradec-2-enoyl-[acyl-carrier protein] → Myristoyl-ACP (n-C14:0ACP) + Nicotinamide adenine dinucleotide in the cytosol. enoyl-[acyl-carrier-protein] reductase (NADH) (n-C14:0) (EC 1.3.1.9), encoded by CJE140_RS05970.
- proton + Malonyl-[acyl-carrier protein] + Myristoyl-ACP (n-C14:0ACP) → 3-Oxohexadecanoyl-[acyl-carrier protein] + acyl carrier protein + Carbon dioxide in the cytosol. 3-oxoacyl-[acyl-carrier-protein] synthase (n-C16:0) (EC 2.3.1.41), encoded by CJE140_RS04975 and CJE140_RS07035.
- 3-Oxohexadecanoyl-[acyl-carrier protein] + proton + Nicotinamide adenine dinucleotide phosphate - reduced ⇌ R-3-hydroxypalmitoyl-[acyl-carrier protein] + Nicotinamide adenine dinucleotide phosphate in the cytosol. 3-oxoacyl-[acyl-carrier-protein] reductase (n-C16:0) (EC 1.1.1.100), encoded by (CJE140_RS00725 or CJE140_RS04940) or WP_002859879.1.
- 3-methylbutanoyl-ACP,isovaleryl-ACP + proton + Malonyl-[acyl-carrier protein] → 5-methyl-3-oxo-hexanoyl-ACP + acyl carrier protein + Carbon dioxide in the cytosol. 3-methylbutanoyl-ACPmalonyl-[acyl-carrier-protein] C-acyltransferase (decarboxylating) (EC 2.3.1.41), encoded by CJE140_RS07035 and CJE140_RS04975.
- 5-methyl-3-oxo-hexanoyl-ACP + proton + Nicotinamide adenine dinucleotide phosphate - reduced ⇌ 5-methyl-3-hydroxy-hexanoyl-ACP + Nicotinamide adenine dinucleotide phosphate in the cytosol. 5-methyl-3-oxo-hexanoyl-ACPNADP+ oxidoreductase (EC 1.1.1.100), encoded by CJE140_RS00725 or CJE140_RS04940.
- 5-methyl-3-hydroxy-hexanoyl-ACP → 5-methyl-trans-hex-2-enoyl-ACP + Water in the cytosol. 5-methyl-3-hydroxy-hexanoyl-ACP hydro-lyase (EC 4.2.1.59), no gene assigned.
- 5-methyl-trans-hex-2-enoyl-ACP + proton + Nicotinamide adenine dinucleotide - reduced → 5-methyl-hexanoyl-ACP + Nicotinamide adenine dinucleotide in the cytosol. 5-methyl-trans-hex-2-enoyl-ACPNAD+ oxidoreductase (A-specific) (EC 1.3.1.9), encoded by CJE140_RS05970.
- 5-methyl-hexanoyl-ACP + proton + Malonyl-[acyl-carrier protein] → 7-methyl-3-oxo-octanoyl-ACP + acyl carrier protein + Carbon dioxide in the cytosol. 5-methyl-hexanoyl-ACPmalonyl-[acyl-carrier-protein] C-acyltransferase (decarboxylating) (EC 2.3.1.41), encoded by CJE140_RS04975 and CJE140_RS07035.
- 7-methyl-3-oxo-octanoyl-ACP + proton + Nicotinamide adenine dinucleotide phosphate - reduced ⇌ 7-methyl-3-hydroxy-octanoyl-ACP + Nicotinamide adenine dinucleotide phosphate in the cytosol. 7-methyl-3-oxo-octanoyl-ACPNADP+ oxidoreductase (EC 1.1.1.100), encoded by CJE140_RS04940 or CJE140_RS00725.
- 7-methyl-3-hydroxy-octanoyl-ACP → 7-methyl-trans-oct-2-enoyl-ACP + Water in the cytosol. 7-methyl-3-hydroxy-octanoyl-ACP hydro-lyase (EC 4.2.1.59), no gene assigned.
- 7-methyl-trans-oct-2-enoyl-ACP + proton + Nicotinamide adenine dinucleotide - reduced → 7-methyl-octanoyl-ACP + Nicotinamide adenine dinucleotide in the cytosol. 7-methyl-trans-oct-2-enoyl-ACPNAD+ oxidoreductase (A-specific) (EC 1.3.1.9), encoded by CJE140_RS05970.
- 7-methyl-octanoyl-ACP + proton + Malonyl-[acyl-carrier protein] → 9-methyl-3-oxo-decanoyl-ACP + acyl carrier protein + Carbon dioxide in the cytosol. 7-methyl-octanoyl-ACPmalonyl-[acyl-carrier-protein] C-acyltransferase (decarboxylating) (EC 2.3.1.41), encoded by CJE140_RS04975 and CJE140_RS07035.
- 9-methyl-3-oxo-decanoyl-ACP + proton + Nicotinamide adenine dinucleotide phosphate - reduced ⇌ 9-methyl-3-hydroxy-decanoyl-ACP + Nicotinamide adenine dinucleotide phosphate in the cytosol. 9-methyl-3-oxo-decanoyl-ACPNADP+ oxidoreductase (EC 1.1.1.100), encoded by CJE140_RS04940 or CJE140_RS00725.
- 9-methyl-3-hydroxy-decanoyl-ACP → 9-methyl-trans-dec-2-enoyl-ACP + Water in the cytosol. 9-methyl-3-hydroxy-decanoyl-ACP hydro-lyase (EC 4.2.1.59), no gene assigned.
- 9-methyl-trans-dec-2-enoyl-ACP + proton + Nicotinamide adenine dinucleotide - reduced → 9-methyl-decanoyl-ACP + Nicotinamide adenine dinucleotide in the cytosol. 9-methyl-trans-dec-2-enoyl-ACPNAD+ oxidoreductase (A-specific) (EC 1.3.1.9), encoded by CJE140_RS05970.
- 9-methyl-decanoyl-ACP + proton + Malonyl-[acyl-carrier protein] → 11-methyl-3-oxo-dodecanoyl-ACP + acyl carrier protein + Carbon dioxide in the cytosol. 9-methyl-decanoyl-ACPmalonyl-[acyl-carrier-protein] C-acyltransferase (decarboxylating) (EC 2.3.1.41), encoded by CJE140_RS04975 and CJE140_RS07035.
- 11-methyl-3-oxo-dodecanoyl-ACP + proton + Nicotinamide adenine dinucleotide phosphate - reduced ⇌ 11-methyl-3-hydroxy-dodecanoyl-ACP + Nicotinamide adenine dinucleotide phosphate in the cytosol. 11-methyl-3-oxo-dodecanoyl-ACPNADP+ oxidoreductase (EC 1.1.1.100), encoded by CJE140_RS04940 or CJE140_RS00725.
- 11-methyl-3-hydroxy-dodecanoyl-ACP → 11-methyl-trans-dodec-2-enoyl-ACP + Water in the cytosol. 11-methyl-3-hydroxy-dodecanoyl-ACP hydro-lyase (EC 4.2.1.59), no gene assigned.
- 11-methyl-trans-dodec-2-enoyl-ACP + proton + Nicotinamide adenine dinucleotide - reduced → 11-methyl-dodecanoyl-ACP + Nicotinamide adenine dinucleotide in the cytosol. 11-methyl-trans-dodec-2-enoyl-ACPNAD+ oxidoreductase (A-specific) (EC 1.3.1.9), encoded by CJE140_RS05970.
- 11-methyl-dodecanoyl-ACP + proton + Malonyl-[acyl-carrier protein] → 13-methyl-3-oxo-tetra-decanoyl-ACP + acyl carrier protein + Carbon dioxide in the cytosol. 11-methyl-dodecanoyl-ACPmalonyl-[acyl-carrier-protein] C-acyltransferase (decarboxylating) (EC 2.3.1.41), encoded by CJE140_RS07035 and CJE140_RS04975.
- 13-methyl-3-oxo-tetra-decanoyl-ACP + proton + Nicotinamide adenine dinucleotide phosphate - reduced ⇌ 13-methyl-3-hydroxy-tetra-decanoyl-ACP + Nicotinamide adenine dinucleotide phosphate in the cytosol. 13-methyl-3-oxo-tetra-decanoyl-ACPNADP+ oxidoreductase (EC 1.1.1.100), encoded by CJE140_RS00725 or CJE140_RS04940.
- 13-methyl-3-hydroxy-tetra-decanoyl-ACP → 13-methyl-trans-tetra-dec-2-enoyl-ACP + Water in the cytosol. 13-methyl-3-hydroxy-tetra-decanoyl-ACP hydro-lyase (EC 4.2.1.59), no gene assigned.
- 13-methyl-trans-tetra-dec-2-enoyl-ACP + proton + Nicotinamide adenine dinucleotide - reduced → 13-methyl-tetra-decanoyl-ACP + Nicotinamide adenine dinucleotide in the cytosol. 13-methyl-trans-tetra-dec-2-enoyl-ACPNAD+ oxidoreductase (A-specific) (EC 1.3.1.9), encoded by CJE140_RS05970.
- 13-methyl-tetra-decanoyl-ACP + proton + Malonyl-[acyl-carrier protein] → 15-methyl-3-oxo-hexa-decanoyl-ACP + acyl carrier protein + Carbon dioxide in the cytosol. 13-methyl-tetra-decanoyl-ACPmalonyl-[acyl-carrier-protein] C-acyltransferase (decarboxylating) (EC 2.3.1.41), encoded by CJE140_RS04975 and CJE140_RS07035.
- 15-methyl-3-oxo-hexa-decanoyl-ACP + proton + Nicotinamide adenine dinucleotide phosphate - reduced ⇌ 15-methyl-3-hydroxy-hexa-decanoyl-ACP + Nicotinamide adenine dinucleotide phosphate in the cytosol. 15-methyl-3-oxo-hexa-decanoyl-ACPNADP+ oxidoreductase (EC 1.1.1.100), encoded by CJE140_RS00725 or CJE140_RS04940.
- 15-methyl-3-hydroxy-hexa-decanoyl-ACP → 15-methyl-trans-hexa-dec-2-enoyl-ACP + Water in the cytosol. 15-methyl-3-hydroxy-hexa-decanoyl-ACP hydro-lyase (EC 4.2.1.59), no gene assigned.
- 15-methyl-trans-hexa-dec-2-enoyl-ACP + proton + Nicotinamide adenine dinucleotide - reduced → 15-methyl-hexa-decanoyl-ACP + Nicotinamide adenine dinucleotide in the cytosol. 15-methyl-trans-hexa-dec-2-enoyl-ACPNAD+ oxidoreductase (A-specific) (EC 1.3.1.9), encoded by CJE140_RS05970.
- 2-methylbutanoyl-ACP,2-methylbutyryl-ACP + proton + Malonyl-[acyl-carrier protein] → 4-methyl-3-oxo-hexanoyl-ACP + acyl carrier protein + Carbon dioxide in the cytosol. 4-methyl-3-oxo-hexanoyl-ACPmalonyl-[acyl-carrier-protein] C-acyltransferase (decarboxylating) (EC 2.3.1.41), encoded by CJE140_RS07035 and CJE140_RS04975.
- 4-methyl-3-oxo-hexanoyl-ACP + proton + Nicotinamide adenine dinucleotide phosphate - reduced ⇌ 4-methyl-3-hydroxy-hexanoyl-ACP + Nicotinamide adenine dinucleotide phosphate in the cytosol. 4-methyl-3-oxo-hexanoyl-ACPNADP+ oxidoreductase (EC 1.1.1.100), encoded by CJE140_RS04940 or CJE140_RS00725.
- 4-methyl-3-hydroxy-hexanoyl-ACP → 4-methyl-trans-hex-2-enoyl-ACP + Water in the cytosol. 4-methyl-3-hydroxy-hexanoyl-ACP hydro-lyase (EC 4.2.1.59), no gene assigned.
- 4-methyl-trans-hex-2-enoyl-ACP + proton + Nicotinamide adenine dinucleotide - reduced → 4-methyl-hexanoyl-ACP + Nicotinamide adenine dinucleotide in the cytosol. 4-methyl-trans-hex-2-enoyl-ACPNAD+ oxidoreductase (A-specific) (EC 1.3.1.9), encoded by CJE140_RS05970.
- 4-methyl-hexanoyl-ACP + proton + Malonyl-[acyl-carrier protein] → 6-methyl-3-oxo-octanoyl-ACP + acyl carrier protein + Carbon dioxide in the cytosol. 4-methyl-hexanoyl-ACPmalonyl-[acyl-carrier-protein] C-acyltransferase (decarboxylating) (EC 2.3.1.41), encoded by CJE140_RS07035 and CJE140_RS04975.
- 6-methyl-3-oxo-octanoyl-ACP + proton + Nicotinamide adenine dinucleotide phosphate - reduced ⇌ 6-methyl-3-hydroxy-octanoyl-ACP + Nicotinamide adenine dinucleotide phosphate in the cytosol. 6-methyl-3-oxo-octanoyl-ACPNADP+ oxidoreductase (EC 1.1.1.100), encoded by CJE140_RS04940 or CJE140_RS00725.
- 6-methyl-3-hydroxy-octanoyl-ACP → 6-methyl-trans-oct-2-enoyl-ACP + Water in the cytosol. 6-methyl-3-hydroxy-octanoyl-ACP hydro-lyase (EC 4.2.1.59), no gene assigned.
- 6-methyl-trans-oct-2-enoyl-ACP + proton + Nicotinamide adenine dinucleotide - reduced → 6-methyl-octanoyl-ACP + Nicotinamide adenine dinucleotide in the cytosol. 6-methyl-trans-oct-2-enoyl-ACPNAD+ oxidoreductase (A-specific) (EC 1.3.1.9), encoded by CJE140_RS05970.
- 6-methyl-octanoyl-ACP + proton + Malonyl-[acyl-carrier protein] → 8-methyl-3-oxo-decanoyl-ACP + acyl carrier protein + Carbon dioxide in the cytosol. 6-methyl-octanoyl-ACPmalonyl-[acyl-carrier-protein] C-acyltransferase (decarboxylating) (EC 2.3.1.41), encoded by CJE140_RS07035 and CJE140_RS04975.
- 8-methyl-3-oxo-decanoyl-ACP + proton + Nicotinamide adenine dinucleotide phosphate - reduced ⇌ 8-methyl-3-hydroxy-decanoyl-ACP + Nicotinamide adenine dinucleotide phosphate in the cytosol. 8-methyl-3-oxo-decanoyl-ACPNADP+ oxidoreductase (EC 1.1.1.100), encoded by CJE140_RS00725 or CJE140_RS04940.
- 8-methyl-3-hydroxy-decanoyl-ACP → 8-methyl-trans-dec-2-enoyl-ACP + Water in the cytosol. 8-methyl-3-hydroxy-decanoyl-ACP hydro-lyase (EC 4.2.1.59), no gene assigned.
- 8-methyl-trans-dec-2-enoyl-ACP + proton + Nicotinamide adenine dinucleotide - reduced → 8-methyl-decanoyl-ACP + Nicotinamide adenine dinucleotide in the cytosol. 8-methyl-trans-dec-2-enoyl-ACPNAD+ oxidoreductase (A-specific) (EC 1.3.1.9), encoded by CJE140_RS05970.
- 8-methyl-decanoyl-ACP + proton + Malonyl-[acyl-carrier protein] → 10-methyl-3-oxo-dodecanoyl-ACP + acyl carrier protein + Carbon dioxide in the cytosol. 8-methyl-decanoyl-ACPmalonyl-[acyl-carrier-protein] C-acyltransferase (decarboxylating) (EC 2.3.1.41), encoded by CJE140_RS07035 and CJE140_RS04975.
- 10-methyl-3-oxo-dodecanoyl-ACP + proton + Nicotinamide adenine dinucleotide phosphate - reduced ⇌ 10-methyl-3-hydroxy-dodecanoyl-ACP + Nicotinamide adenine dinucleotide phosphate in the cytosol. 10-methyl-3-oxo-dodecanoyl-ACPNADP+ oxidoreductase (EC 1.1.1.100), encoded by CJE140_RS00725 or CJE140_RS04940.
- 10-methyl-3-hydroxy-dodecanoyl-ACP → 10-methyl-trans-dodec-2-enoyl-ACP + Water in the cytosol. 10-methyl-3-hydroxy-dodecanoyl-ACP hydro-lyase (EC 4.2.1.59), no gene assigned.
- 10-methyl-trans-dodec-2-enoyl-ACP + proton + Nicotinamide adenine dinucleotide - reduced → 10-methyl-dodecanoyl-ACP + Nicotinamide adenine dinucleotide in the cytosol. 10-methyl-trans-dodec-2-enoyl-ACPNAD+ oxidoreductase (A-specific) (EC 1.3.1.9), encoded by CJE140_RS05970.
- 10-methyl-dodecanoyl-ACP + proton + Malonyl-[acyl-carrier protein] → 12-methyl-3-oxo-tetra-decanoyl-ACP + acyl carrier protein + Carbon dioxide in the cytosol. 10-methyl-dodecanoyl-ACPmalonyl-[acyl-carrier-protein] C-acyltransferase (decarboxylating) (EC 2.3.1.41), encoded by CJE140_RS04975 and CJE140_RS07035.
- 12-methyl-3-oxo-tetra-decanoyl-ACP + proton + Nicotinamide adenine dinucleotide phosphate - reduced ⇌ 12-methyl-3-hydroxy-tetra-decanoyl-ACP + Nicotinamide adenine dinucleotide phosphate in the cytosol. 12-methyl-3-oxo-tetra-decanoyl-ACPNADP+ oxidoreductase (EC 1.1.1.100), encoded by CJE140_RS00725 or CJE140_RS04940.
- 12-methyl-3-hydroxy-tetra-decanoyl-ACP → 12-methyl-trans-tetra-dec-2-enoyl-ACP + Water in the cytosol. 12-methyl-3-hydroxy-tetra-decanoyl-ACP hydro-lyase (EC 4.2.1.59), no gene assigned.
- 12-methyl-trans-tetra-dec-2-enoyl-ACP + proton + Nicotinamide adenine dinucleotide - reduced → 12-methyl-tetra-decanoyl-ACP + Nicotinamide adenine dinucleotide in the cytosol. 12-methyl-trans-tetra-dec-2-enoyl-ACPNAD+ oxidoreductase (A-specific) (EC 1.3.1.9), encoded by CJE140_RS05970.
- 12-methyl-tetra-decanoyl-ACP + proton + Malonyl-[acyl-carrier protein] → 14-methyl-3-oxo-hexa-decanoyl-ACP + acyl carrier protein + Carbon dioxide in the cytosol. 12-methyl-tetra-decanoyl-ACPmalonyl-[acyl-carrier-protein] C-acyltransferase (decarboxylating) (EC 2.3.1.41), encoded by CJE140_RS07035 and CJE140_RS04975.
- 14-methyl-3-oxo-hexa-decanoyl-ACP + proton + Nicotinamide adenine dinucleotide phosphate - reduced ⇌ 14-methyl-3-hydroxy-hexa-decanoyl-ACP + Nicotinamide adenine dinucleotide phosphate in the cytosol. 14-methyl-3-oxo-hexa-decanoyl-ACPNADP+ oxidoreductase (EC 1.1.1.100), encoded by CJE140_RS00725 or CJE140_RS04940.
- 14-methyl-3-hydroxy-hexa-decanoyl-ACP → 14-methyl-trans-hexa-dec-2-enoyl-ACP + Water in the cytosol. 14-methyl-3-hydroxy-hexa-decanoyl-ACP hydro-lyase (EC 4.2.1.59), no gene assigned.
- 14-methyl-trans-hexa-dec-2-enoyl-ACP + proton + Nicotinamide adenine dinucleotide - reduced → 14-methyl-hexa-decanoyl-ACP + Nicotinamide adenine dinucleotide in the cytosol. 14-methyl-trans-hexa-dec-2-enoyl-ACPNAD+ oxidoreductase (A-specific) (EC 1.3.1.9), encoded by CJE140_RS05970.
- 10-methyl-trans-undec-2-enoyl-ACP + proton + Nicotinamide adenine dinucleotide - reduced → 10-methyl-undecanoyl-ACP + Nicotinamide adenine dinucleotide in the cytosol. 10-methyl-trans-undec-2-enoyl-ACPNAD+ oxidoreductase (A-specific) (EC 1.3.1.9), encoded by CJE140_RS05970.
- 10-methyl-undecanoyl-ACP + proton + Malonyl-[acyl-carrier protein] → 12-methyl-3-oxo-tridecanoyl-ACP + acyl carrier protein + Carbon dioxide in the cytosol. 10-methyl-undecanoyl-ACPmalonyl-[acyl-carrier-protein] C-acyltransferase (decarboxylating) (EC 2.3.1.41), encoded by CJE140_RS07035 and CJE140_RS04975.
- 12-methyl-3-oxo-tridecanoyl-ACP + proton + Nicotinamide adenine dinucleotide phosphate - reduced ⇌ 12-methyl-3-hydroxy-tridecanoyl-ACP + Nicotinamide adenine dinucleotide phosphate in the cytosol. 12-methyl-3-oxo-tridecanoyl-ACPNADP+ oxidoreductase (EC 1.1.1.100), encoded by CJE140_RS04940 or CJE140_RS00725.
- 12-methyl-trans-tridec-2-enoyl-ACP + proton + Nicotinamide adenine dinucleotide - reduced → 12-methyl-tridecanoyl-ACP + Nicotinamide adenine dinucleotide in the cytosol. 12-methyl-trans-tridec-2-enoyl-ACPNAD+ oxidoreductase (A-specific) (EC 1.3.1.9), encoded by CJE140_RS05970.
- 12-methyl-tridecanoyl-ACP + proton + Malonyl-[acyl-carrier protein] → 14-methyl-3-oxo-pentadecanoyl-ACP + acyl carrier protein + Carbon dioxide in the cytosol. 12-methyl-tridecanoyl-ACPmalonyl-[acyl-carrier-protein] C-acyltransferase (decarboxylating) (EC 2.3.1.41), encoded by CJE140_RS07035 and CJE140_RS04975.
- 14-methyl-3-oxo-pentadecanoyl-ACP + proton + Nicotinamide adenine dinucleotide phosphate - reduced ⇌ 14-methyl-3-hydroxy-pentadecanoyl-ACP + Nicotinamide adenine dinucleotide phosphate in the cytosol. 14-methyl-3-oxo-pentadecanoyl-ACPNADP+ oxidoreductase (EC 1.1.1.100), encoded by CJE140_RS04940 or CJE140_RS00725.
- 14-methyl-trans-pentadec-2-enoyl-ACP + proton + Nicotinamide adenine dinucleotide - reduced → 14-methyl-pentadecanoyl-ACP + Nicotinamide adenine dinucleotide in the cytosol. 14-methyl-trans-pentadec-2-enoyl-ACPNAD+ oxidoreductase (A-specific) (EC 1.3.1.9), encoded by CJE140_RS05970.
- proton + Nicotinamide adenine dinucleotide - reduced + trans-Hexadec-2-enoyl-[acyl-carrier protein] → Nicotinamide adenine dinucleotide + Palmitoyl-ACP (n-C16:0ACP) in the cytosol. enoyl-[acyl-carrier-protein] reductase (NADH) (n-C16:0) (EC 1.3.1.9), encoded by CJE140_RS05970.
- proton + Malonyl-[acyl-carrier protein] + Palmitoyl-ACP (n-C16:0ACP) → 3-Oxooctadecanoyl-[acyl-carrier protein] + acyl carrier protein + Carbon dioxide in the cytosol. 3-oxoacyl-[acyl-carrier-protein] synthase (n-C18:0) (EC 2.3.1.41), encoded by CJE140_RS07035 and CJE140_RS04975.
- 3-Oxooctadecanoyl-[acyl-carrier protein] + proton + Nicotinamide adenine dinucleotide phosphate - reduced ⇌ (R)-3-Hydroxyoctadecanoyl-[acyl-carrier protein] + Nicotinamide adenine dinucleotide phosphate in the cytosol. 3-oxoacyl-[acyl-carrier-protein] reductase (n-C18:0) (EC 1.1.1.100), encoded by CJE140_RS00725 or CJE140_RS04940.
- proton + Nicotinamide adenine dinucleotide - reduced + trans-octadec-2-enoyl-[acyl-carrier protein] → Nicotinamide adenine dinucleotide + Octadecanoyl-ACP (n-C18:0ACP) in the cytosol. enoyl-[acyl-carrier-protein] reductase (NADH) (n-C18:0) (EC 1.3.1.9), encoded by CJE140_RS05970.
- 4-methyl-trans-pent-2-enoyl-ACP + proton + Nicotinamide adenine dinucleotide - reduced → 4-methyl-pentanoyl-ACP + Nicotinamide adenine dinucleotide in the cytosol. 4-methyl-trans-pent-2-enoyl-ACPNAD+ oxidoreductase (A-specific) (EC 1.3.1.9), encoded by CJE140_RS05970.
- 4-methyl-pentanoyl-ACP + proton + Malonyl-[acyl-carrier protein] → 6-methyl-3-oxo-heptanoyl-ACP + acyl carrier protein + Carbon dioxide in the cytosol. 4-methyl-pentanoyl-ACPmalonyl-[acyl-carrier-protein] C-acyltransferase (decarboxylating) (EC 2.3.1.41), encoded by CJE140_RS07035 and CJE140_RS04975.
- 6-methyl-3-oxo-heptanoyl-ACP + proton + Nicotinamide adenine dinucleotide phosphate - reduced ⇌ 6-methyl-3-hydroxy-heptanoyl-ACP + Nicotinamide adenine dinucleotide phosphate in the cytosol. 6-methyl-3-oxo-heptanoyl-ACPNADP+ oxidoreductase (EC 1.1.1.100), encoded by CJE140_RS04940 or CJE140_RS00725.
- 6-methyl-trans-hept-2-enoyl-ACP + proton + Nicotinamide adenine dinucleotide - reduced → 6-methyl-heptanoyl-ACP + Nicotinamide adenine dinucleotide in the cytosol. 6-methyl-trans-hept-2-enoyl-ACPNAD+ oxidoreductase (A-specific) (EC 1.3.1.9), encoded by CJE140_RS05970.
- 6-methyl-heptanoyl-ACP + proton + Malonyl-[acyl-carrier protein] → 8-methyl-3-oxo-nonanoyl-ACP + acyl carrier protein + Carbon dioxide in the cytosol. 6-methyl-heptanoyl-ACPmalonyl-[acyl-carrier-protein] C-acyltransferase (decarboxylating) (EC 2.3.1.41), encoded by CJE140_RS04975 and CJE140_RS07035.
- 8-methyl-3-oxo-nonanoyl-ACP + proton + Nicotinamide adenine dinucleotide phosphate - reduced ⇌ 8-methyl-3-hydroxy-nonanoyl-ACP + Nicotinamide adenine dinucleotide phosphate in the cytosol. 8-methyl-3-oxo-nonanoyl-ACPNADP+ oxidoreductase (EC 1.1.1.100), encoded by CJE140_RS04940 or CJE140_RS00725.
- 8-methyl-trans-non-2-enoyl-ACP + proton + Nicotinamide adenine dinucleotide - reduced → 8-methyl-nonanoyl-ACP + Nicotinamide adenine dinucleotide in the cytosol. 8-methyl-trans-non-2-enoyl-ACPNAD+ oxidoreductase (A-specific) (EC 1.3.1.9), encoded by CJE140_RS05970.
- 8-methyl-nonanoyl-ACP + proton + Malonyl-[acyl-carrier protein] → 10-methyl-3-oxo-undecanoyl-ACP + acyl carrier protein + Carbon dioxide in the cytosol. 8-methyl-nonanoyl-ACPmalonyl-[acyl-carrier-protein] C-acyltransferase (decarboxylating) (EC 2.3.1.41), encoded by CJE140_RS04975 and CJE140_RS07035.
- 10-methyl-3-oxo-undecanoyl-ACP + proton + Nicotinamide adenine dinucleotide phosphate - reduced ⇌ 10-methyl-3-hydroxy-undecanoyl-ACP + Nicotinamide adenine dinucleotide phosphate in the cytosol. 10-methyl-3-oxo-undecanoyl-ACPNADP+ oxidoreductase (EC 1.1.1.100), encoded by CJE140_RS04940 or CJE140_RS00725.
- ATP + Coenzyme A + tetradecanoate (n-C14:0) → AMP + Diphosphate + Tetradecanoyl-CoA (n-C14:0CoA) in the cytosol. Fatty-Acid- Coenzyme A Ligase (Tetradecanoate) (EC 6.2.1.3), no gene assigned.
- Acetoacetyl-CoA + proton + Nicotinamide adenine dinucleotide - reduced ⇌ (S)-3-hydroxybutanoyl-CoA(4-) + Nicotinamide adenine dinucleotide in the cytosol. 3-hydroxyacyl-CoA dehydrogenase (acetoacetyl-CoA) (EC 1.1.1.35), encoded by (WP_002788892.1 and unknown gene) or WP_002788892.1.
- 3-Oxohexanoyl-CoA + proton + Nicotinamide adenine dinucleotide - reduced ⇌ (S)-3-Hydroxyhexanoyl-CoA + Nicotinamide adenine dinucleotide in the cytosol. 3-hydroxyacyl-CoA dehydrogenase (3-oxohexanoyl-CoA) (EC 1.1.1.35), encoded by (WP_002788892.1 and unknown gene) or WP_002788892.1.
- 3-Oxooctanoyl-CoA + proton + Nicotinamide adenine dinucleotide - reduced ⇌ (S)-3-Hydroxyoctanoyl-CoA + Nicotinamide adenine dinucleotide in the cytosol. 3-hydroxyacyl-CoA dehydrogenase (3-oxooctanoyl-CoA) (EC 1.1.1.35), encoded by (unknown gene and WP_002788892.1) or WP_002788892.1.
- 3-Oxodecanoyl-CoA + proton + Nicotinamide adenine dinucleotide - reduced ⇌ (S)-3-Hydroxydecanoyl-CoA + Nicotinamide adenine dinucleotide in the cytosol. 3-hydroxyacyl-CoA dehydrogenase (3-oxodecanoyl-CoA) (EC 1.1.1.35), encoded by (unknown gene and WP_002788892.1) or WP_002788892.1.
- 3-Oxododecanoyl-CoA + proton + Nicotinamide adenine dinucleotide - reduced ⇌ (S)-3-Hydroxydodecanoyl-CoA + Nicotinamide adenine dinucleotide in the cytosol. 3-hydroxyacyl-CoA dehydrogenase (3-oxododecanoyl-CoA) (EC 1.1.1.35), encoded by (WP_002788892.1 and unknown gene) or WP_002788892.1.
- 3-Oxotetradecanoyl-CoA + proton + Nicotinamide adenine dinucleotide - reduced ⇌ (S)-3-Hydroxytetradecanoyl-CoA + Nicotinamide adenine dinucleotide in the cytosol. 3-hydroxyacyl-CoA dehydrogenase (3-oxotetradecanoyl-CoA) (EC 1.1.1.35), encoded by (unknown gene and WP_002788892.1) or WP_002788892.1.
- 3-oxopalmitoyl-CoA(4-) + proton + Nicotinamide adenine dinucleotide - reduced ⇌ (S)-3-Hydroxyhexadecanoyl-CoA + Nicotinamide adenine dinucleotide in the cytosol. 3-hydroxyacyl-CoA dehydrogenase (3-oxohexadecanoyl-CoA) (EC 1.1.1.35), encoded by (unknown gene and WP_002788892.1) or WP_002788892.1.
- (2S,3S)-3-hydroxy-2-methylbutanoyl-CoA(4-) + Nicotinamide adenine dinucleotide ⇌ 2-methylacetoacetyl-CoA(4-) + proton + Nicotinamide adenine dinucleotide - reduced in the cytosol. 3-hydroxyacyl-CoA dehydrogenase (2-Methylacetoacetyl-CoA) (EC 1.1.1.35), encoded by (WP_002788892.1 and unknown gene) or WP_002788892.1.
- (3S)-3-Hydroxyadipyl-CoA + Nicotinamide adenine dinucleotide → proton + Nicotinamide adenine dinucleotide - reduced + 3-Oxoadipyl-CoA in the cytosol. 3-hydroxyadipyl-CoA dehydrogenase (NADH) (EC 1.1.1.35), encoded by (unknown gene and WP_002788892.1) or WP_002788892.1.
- Acetyl-ACP + proton + Malonyl-[acyl-carrier protein] → acyl carrier protein + Acetoacetyl-ACP + Carbon dioxide in the cytosol. beta-ketoacyl-ACP synthase (EC 2.3.1.41), encoded by CJE140_RS04975 and CJE140_RS07035.
- Acetoacetyl-ACP + proton + Nicotinamide adenine dinucleotide phosphate - reduced ⇌ (3R)-3-Hydroxyacyl-[acyl-carrier protein] + Nicotinamide adenine dinucleotide phosphate in the cytosol. 3-oxoacyl-[acyl-carrier-protein] reductase (n-C4:0) (EC 1.1.1.100), encoded by (CJE140_RS04940 or CJE140_RS00725) or WP_002859879.1.
- (3R)-3-Hydroxyacyl-[acyl-carrier protein] → But-2-enoyl-[acyl-carrier protein] + Water in the cytosol. 3-hydroxyacyl-[acyl-carrier-protein] dehydratase (n-C4:0) (EC 4.2.1.59), no gene assigned.
- But-2-enoyl-[acyl-carrier protein] + proton + Nicotinamide adenine dinucleotide - reduced → Butyryl-ACP (n-C4:0ACP) + Nicotinamide adenine dinucleotide in the cytosol. enoyl-[acyl-carrier-protein] reductase (NADH) (n-C4:0) (EC 1.3.1.9), encoded by CJE140_RS05970.
- Butyryl-ACP (n-C4:0ACP) + proton + Malonyl-[acyl-carrier protein] → 3-Oxohexanoyl-[acyl-carrier protein] + acyl carrier protein + Carbon dioxide in the cytosol. 3-oxoacyl-[acyl-carrier-protein] synthase (n-C6:0) (EC 2.3.1.41), encoded by CJE140_RS04975 and CJE140_RS07035.
- 3-Oxohexanoyl-[acyl-carrier protein] + proton + Nicotinamide adenine dinucleotide phosphate - reduced ⇌ (R)-3-Hydroxyhexanoyl-[acyl-carrier protein] + Nicotinamide adenine dinucleotide phosphate in the cytosol. 3-oxoacyl-[acyl-carrier-protein] reductase (n-C6:0) (EC 1.1.1.100), encoded by (CJE140_RS04940 or CJE140_RS00725) or WP_002859879.1.
- (R)-3-Hydroxyhexanoyl-[acyl-carrier protein] → Water + trans-Hex-2-enoyl-[acyl-carrier protein] in the cytosol. 3-hydroxyacyl-[acyl-carrier-protein] dehydratase (n-C6:0) (EC 4.2.1.59), no gene assigned.
- proton + Nicotinamide adenine dinucleotide - reduced + trans-Hex-2-enoyl-[acyl-carrier protein] → Hexanoyl-ACP (n-C6:0ACP) + Nicotinamide adenine dinucleotide in the cytosol. enoyl-[acyl-carrier-protein] reductase (NADH) (n-C6:0) (EC 1.3.1.9), encoded by CJE140_RS05970.
- proton + Hexanoyl-ACP (n-C6:0ACP) + Malonyl-[acyl-carrier protein] → 3-Oxooctanoyl-[acyl-carrier protein] + acyl carrier protein + Carbon dioxide in the cytosol. 3-oxoacyl-[acyl-carrier-protein] synthase (n-C8:0) (EC 2.3.1.41), encoded by CJE140_RS04975 and CJE140_RS07035.
- 3-Oxooctanoyl-[acyl-carrier protein] + proton + Nicotinamide adenine dinucleotide phosphate - reduced ⇌ (R)-3-Hydroxyoctanoyl-[acyl-carrier protein] + Nicotinamide adenine dinucleotide phosphate in the cytosol. 3-oxoacyl-[acyl-carrier-protein] reductase (n-C8:0) (EC 1.1.1.100), encoded by (CJE140_RS00725 or CJE140_RS04940) or WP_002859879.1.
- (R)-3-Hydroxyoctanoyl-[acyl-carrier protein] → Water + trans-Oct-2-enoyl-[acyl-carrier protein] in the cytosol. 3-hydroxyacyl-[acyl-carrier-protein] dehydratase (n-C8:0) (EC 4.2.1.59), no gene assigned.
- proton + Nicotinamide adenine dinucleotide - reduced + trans-Oct-2-enoyl-[acyl-carrier protein] → Nicotinamide adenine dinucleotide + Octanoyl-ACP (n-C8:0ACP) in the cytosol. enoyl-[acyl-carrier-protein] reductase (NADH) (n-C8:0) (EC 1.3.1.9), encoded by CJE140_RS05970.
- proton + Malonyl-[acyl-carrier protein] + Octanoyl-ACP (n-C8:0ACP) → 3-Oxodecanoyl-[acyl-carrier protein] + acyl carrier protein + Carbon dioxide in the cytosol. 3-oxoacyl-[acyl-carrier-protein] synthase (n-C10:0) (EC 2.3.1.41), encoded by CJE140_RS07035 and CJE140_RS04975.
- 3-Oxodecanoyl-[acyl-carrier protein] + proton + Nicotinamide adenine dinucleotide phosphate - reduced ⇌ (R)-3-Hydroxydecanoyl-[acyl-carrier protein] + Nicotinamide adenine dinucleotide phosphate in the cytosol. 3-oxoacyl-[acyl-carrier-protein] reductase (n-C10:0) (EC 1.1.1.100), encoded by (CJE140_RS00725 or CJE140_RS04940) or WP_002859879.1.
- (R)-3-Hydroxydecanoyl-[acyl-carrier protein] → Water + trans-Dec-2-enoyl-[acyl-carrier protein] in the cytosol. 3-hydroxyacyl-[acyl-carrier-protein] dehydratase (n-C10:0) (EC 4.2.1.59), no gene assigned.
- proton + Nicotinamide adenine dinucleotide - reduced + trans-Dec-2-enoyl-[acyl-carrier protein] → Decanoyl-ACP (n-C10:0ACP) + Nicotinamide adenine dinucleotide in the cytosol. enoyl-[acyl-carrier-protein] reductase (NADH) (n-C10:0) (EC 1.3.1.9), encoded by CJE140_RS05970.
- Decanoyl-ACP (n-C10:0ACP) + proton + Malonyl-[acyl-carrier protein] → 3-Oxododecanoyl-[acyl-carrier protein] + acyl carrier protein + Carbon dioxide in the cytosol. 3-oxoacyl-[acyl-carrier-protein] synthase (n-C12:0) (EC 2.3.1.41), encoded by CJE140_RS04975 and CJE140_RS07035.
- 3-Oxododecanoyl-[acyl-carrier protein] + proton + Nicotinamide adenine dinucleotide phosphate - reduced ⇌ (R)-3-Hydroxydodecanoyl-[acyl-carrier protein] + Nicotinamide adenine dinucleotide phosphate in the cytosol. 3-oxoacyl-[acyl-carrier-protein] reductase (n-C12:0) (EC 1.1.1.100), encoded by (CJE140_RS04940 or CJE140_RS00725) or WP_002859879.1.
- (R)-3-Hydroxydodecanoyl-[acyl-carrier protein] → Water + trans-Dodec-2-enoyl-[acyl-carrier protein] in the cytosol. 3-hydroxyacyl-[acyl-carrier-protein] dehydratase (n-C12:0) (EC 4.2.1.59), no gene assigned.
- proton + Nicotinamide adenine dinucleotide - reduced + trans-Dodec-2-enoyl-[acyl-carrier protein] → Dodecanoyl-ACP (n-C12:0ACP) + Nicotinamide adenine dinucleotide in the cytosol. enoyl-[acyl-carrier-protein] reductase (NADH) (n-C12:0) (EC 1.3.1.9), encoded by CJE140_RS05970.
- Acetoacetyl-ACP + 23 proton + 7 Malonyl-[acyl-carrier protein] + 16 Nicotinamide adenine dinucleotide phosphate - reduced → 7 acyl carrier protein + 7 Carbon dioxide + 8 Water + 16 Nicotinamide adenine dinucleotide phosphate + Octadecanoyl-ACP (n-C18:0ACP) in the cytosol. Fatty acid biosynthesis (n-C18:0), no gene assigned.
- 3-Oxostearoyl-ACP + proton + Nicotinamide adenine dinucleotide phosphate - reduced → 3-Hydroxystearoyl-ACP + Nicotinamide adenine dinucleotide phosphate in the cytosol. Fatty Acid Synthase Polyunsaturated Fatty Acid Biosynthesis (EC 2.3.1.85), encoded by WP_002859879.1.

Genes: CJE140_RS00725, CJE140_RS04940, WP_002859879.1, CJE140_RS07035, CJE140_RS04975, CJE140_RS05970, WP_002788892.1